Homologous recombination - Paraburkholderia phytofirmans OLGA172
KEGG pathway buz03440
Organism: Paraburkholderia phytofirmans OLGA172 (Prokaryotes > Bacteria > Betaproteobacteria > Paraburkholderia)
Genes are placed on KEGG's reference pathway by orthology. The organism may not use every step.
Class: Genetic Information Processing > Replication and repair

Homologous recombination (HR) is essential for the accurate repair of DNA double-strand breaks (DSBs), potentially lethal lesions. HR takes place in the late S-G2 phase of the cell cycle and involves the generation of a single-stranded region of DNA, followed by strand invasion, formation of a Holliday junction, DNA synthesis using the intact strand as a template, branch migration and resolution. It is investigated that RecA/Rad51 family proteins play a central role. The breast cancer susceptibility protein Brca2 and the RecQ helicase BLM (Bloom syndrome mutated) are tumor suppressors that maintain genome integrity, at least in part, through HR.

## Genes
- AYM40_13325: single-stranded-DNA-specific exonuclease RecJ [K07462; EC 3.1.-.-]
- AYM40_01790: single-stranded DNA-binding protein [K03111]
- AYM40_14630: DNA repair protein RecO [K03584]
- recR (AYM40_11415): recombination protein RecR [K06187]
- recA (AYM40_17190): DNA recombination/repair protein RecA [K03553]
- AYM40_22420: DNA polymerase I [K02335; EC 2.7.7.7]
- AYM40_17440: Holliday junction ATP-dependent DNA helicase RuvA [K03550]
- AYM40_17445: ATP-dependent DNA helicase RuvB [K03551; EC 5.6.2.4]
- AYM40_17435: crossover junction endodeoxyribonuclease RuvC [K01159; EC 3.1.21.10]
- AYM40_02165: transcriptional regulator [K03655; EC 5.6.2.4]
- AYM40_02315: ATP-dependent DNA helicase RecG [K03655; EC 5.6.2.4]
- AYM40_07940: exodeoxyribonuclease V subunit beta [K03582; EC 3.1.11.5]
- AYM40_07935: exodeoxyribonuclease V subunit gamma [K03583; EC 3.1.11.5]
- AYM40_01325: exonuclease V [K03581; EC 3.1.11.5]
- AYM40_07945: exodeoxyribonuclease V subunit alpha [K03581; EC 3.1.11.5]
- AYM40_05695: hypothetical protein [K03581; EC 3.1.11.5]
- AYM40_01820: hypothetical protein [K03581; EC 3.1.11.5]
- AYM40_02190: hypothetical protein [K03581; EC 3.1.11.5]
- dnaE (AYM40_04575): DNA polymerase III subunit alpha [K02337; EC 2.7.7.7]
- AYM40_00010: DNA polymerase III subunit beta [K02338; EC 2.7.7.7]
- AYM40_11425: DNA polymerase III subunit gamma/tau [K02343; EC 2.7.7.7]
- AYM40_17605: DNA polymerase III subunit delta [K02340; EC 2.7.7.7]
- AYM40_10920: DNA polymerase III subunit delta' [K02341; EC 2.7.7.7]
- AYM40_14495: DNA polymerase III subunit epsilon [K02342; EC 2.7.7.7]
- AYM40_15460: DNA polymerase III subunit epsilon [K02342; EC 2.7.7.7]
- AYM40_03695: DNA polymerase III subunit chi [K02339; EC 2.7.7.7]
- AYM40_20010: primosomal protein N' [K04066; EC 5.6.2.4]
- AYM40_09370: primosomal replication protein N [K02686]
